Purine metabolism - Bifidobacterium animalis subsp. lactis AD011
KEGG pathway bla00230
Organism: Bifidobacterium animalis subsp. lactis AD011 (Prokaryotes > Bacteria > Actinomycetota > Bifidobacterium)
The steps and any description are KEGG's general ones. This genome's genes are matched to them by orthology.
Class: Metabolism > Nucleotide metabolism

[De novo purine biosynthesis, PRPP + glutamine => IMP (module M00048, complete in this genome)]
1. 5-Phospho-alpha-D-ribose 1-diphosphate + L-Glutamine => 5-Phosphoribosylamine. 5-Phosphoribosylamine + Diphosphate + L-Glutamate <=> L-Glutamine + 5-Phospho-alpha-D-ribose 1-diphosphate + H2O (R01072, EC 2.4.2.14). Catalysed by amidophosphoribosyltransferase: purF (BLA_1128).
2. 5-Phosphoribosylamine => 5'-Phosphoribosylglycinamide. ATP + 5-Phosphoribosylamine + Glycine <=> ADP + Orthophosphate + 5'-Phosphoribosylglycinamide (R04144, EC 6.3.4.13). Catalysed by phosphoribosylamine---glycine ligase: purD (BLA_1126).
3. 5'-Phosphoribosylglycinamide => 5'-Phosphoribosyl-N-formylglycinamide. Formate + ATP + 5'-Phosphoribosylglycinamide <=> ADP + Orthophosphate + 5'-Phosphoribosyl-N-formylglycinamide (R06974, EC 6.3.1.21). Catalysed by phosphoribosylglycinamide formyltransferase 2: purT (BLA_1142).
4. 5'-Phosphoribosyl-N-formylglycinamide => 2-(Formamido)-N1-(5'-phosphoribosyl)acetamidine. ATP + 5'-Phosphoribosyl-N-formylglycinamide + L-Glutamine + H2O <=> ADP + Orthophosphate + 2-(Formamido)-N1-(5'-phosphoribosyl)acetamidine + L-Glutamate (R04463, EC 6.3.5.3). Catalysed by phosphoribosylformylglycinamidine synthase: BLA_1140.
5. 2-(Formamido)-N1-(5'-phosphoribosyl)acetamidine => Aminoimidazole ribotide. ATP + 2-(Formamido)-N1-(5'-phosphoribosyl)acetamidine <=> ADP + Orthophosphate + Aminoimidazole ribotide (R04208, EC 6.3.3.1). Catalysed by phosphoribosylformylglycinamidine cyclo-ligase: purM (BLA_1127).
6. Aminoimidazole ribotide => 5-Carboxyamino-1-(5-phospho-D-ribosyl)imidazole. ATP + Aminoimidazole ribotide + HCO3- <=> ADP + Orthophosphate + 5-Carboxyamino-1-(5-phospho-D-ribosyl)imidazole (R07404, EC 6.3.4.18). Catalysed by 5-(carboxyamino)imidazole ribonucleotide synthase: purK (BLA_1122).
7. 5-Carboxyamino-1-(5-phospho-D-ribosyl)imidazole <=> 1-(5-Phospho-D-ribosyl)-5-amino-4-imidazolecarboxylate (R07405, EC 5.4.99.18). Catalysed by 5-(carboxyamino)imidazole ribonucleotide mutase: purE (BLA_1121).
8. 1-(5-Phospho-D-ribosyl)-5-amino-4-imidazolecarboxylate <=> 1-(5'-Phosphoribosyl)-5-amino-4-(N-succinocarboxamide)-imidazole. ATP + 1-(5-Phospho-D-ribosyl)-5-amino-4-imidazolecarboxylate + L-Aspartate <=> ADP + Orthophosphate + 1-(5'-Phosphoribosyl)-5-amino-4-(N-succinocarboxamide)-imidazole (R04591, EC 6.3.2.6). Catalysed by phosphoribosylaminoimidazole-succinocarboxamide synthase: purC (BLA_1141).
9. 1-(5'-Phosphoribosyl)-5-amino-4-(N-succinocarboxamide)-imidazole <=> 1-(5'-Phosphoribosyl)-5-amino-4-imidazolecarboxamide. 1-(5'-Phosphoribosyl)-5-amino-4-(N-succinocarboxamide)-imidazole <=> Fumarate + 1-(5'-Phosphoribosyl)-5-amino-4-imidazolecarboxamide (R04559, EC 4.3.2.2). Catalysed by adenylosuccinate lyase: purB (BLA_1172).
10. 1-(5'-Phosphoribosyl)-5-amino-4-imidazolecarboxamide => 1-(5'-Phosphoribosyl)-5-formamido-4-imidazolecarboxamide. 10-Formyltetrahydrofolate + 1-(5'-Phosphoribosyl)-5-amino-4-imidazolecarboxamide <=> Tetrahydrofolate + 1-(5'-Phosphoribosyl)-5-formamido-4-imidazolecarboxamide (R04560, EC 2.1.2.3). Catalysed by phosphoribosylaminoimidazolecarboxamide formyltransferase / IMP cyclohydrolase: purH (BLA_1335).
11. 1-(5'-Phosphoribosyl)-5-formamido-4-imidazolecarboxamide <=> IMP. IMP + H2O <=> 1-(5'-Phosphoribosyl)-5-formamido-4-imidazolecarboxamide (R01127, EC 3.5.4.10). Catalysed by phosphoribosylaminoimidazolecarboxamide formyltransferase / IMP cyclohydrolase: purH.

[Guanine ribonucleotide biosynthesis, IMP => GDP,GTP (module M00050, partly present)]
1. IMP => Xanthosine 5'-phosphate. IMP + NAD+ + H2O <=> Xanthosine 5'-phosphate + NADH + H+ (R01130, EC 1.1.1.205). Catalysed by IMP dehydrogenase: guaB (BLA_1059), BLA_1291.
2. Xanthosine 5'-phosphate => GMP. ATP + Xanthosine 5'-phosphate + Ammonia <=> AMP + Diphosphate + GMP (R01230, EC 6.3.5.2). Catalysed by GMP synthase (glutamine-hydrolysing): guaA (BLA_1482). Alternatively: ATP + Xanthosine 5'-phosphate + L-Glutamine + H2O <=> AMP + Diphosphate + GMP + L-Glutamate (R01231, EC 6.3.5.2). Catalysed by GMP synthase (glutamine-hydrolysing): guaA.
3. GMP <=> GDP. ATP + GMP <=> ADP + GDP (R00332, EC 2.7.4.8). Catalysed by guanylate kinase: gmk (BLA_1156).
4. GDP <=> GTP. Reaction R00330. No gene is listed for this step.

[Adenine ribonucleotide degradation, AMP => Urate (module M00958, partly present)]
1. AMP => IMP. Reaction R00181. No gene is listed for this step.
2. IMP => Inosine. IMP + H2O <=> Inosine + Orthophosphate (R01126, EC 3.1.3.5). Catalysed by 5'-nucleotidase: BLA_0440.
3. From the substrate of step 1: AMP => Adenosine. AMP + H2O <=> Adenosine + Orthophosphate (R00183, EC 3.1.3.5). Catalysed by 5'-nucleotidase: BLA_0440.
4. Adenosine => Inosine. Adenosine + H2O <=> Inosine + Ammonia (R01560, EC 3.5.4.4). Catalysed by purine-nucleoside/S-methyl-5'-thioadenosine phosphorylase / adenosine deaminase: BLA_0316.
5. Inosine <=> Hypoxanthine. Inosine + Orthophosphate <=> Hypoxanthine + alpha-D-Ribose 1-phosphate (R01863, EC 2.4.2.1). Catalysed by purine-nucleoside/S-methyl-5'-thioadenosine phosphorylase / adenosine deaminase: BLA_0316.
6. Hypoxanthine => Xanthine. Reaction R01768 or R01769. No gene is listed for this step.
7. Xanthine => Urate. Reaction R02103 or R02107. No gene is listed for this step.

[Adenine ribonucleotide biosynthesis, IMP => ADP,ATP (module M00049, partly present)]
1. IMP => N6-(1,2-Dicarboxyethyl)-AMP. GTP + IMP + L-Aspartate <=> GDP + Orthophosphate + N6-(1,2-Dicarboxyethyl)-AMP (R01135, EC 6.3.4.4). Catalysed by adenylosuccinate synthase: purA (BLA_0120).
2. N6-(1,2-Dicarboxyethyl)-AMP => AMP. N6-(1,2-Dicarboxyethyl)-AMP <=> Fumarate + AMP (R01083, EC 4.3.2.2). Catalysed by adenylosuccinate lyase: purB.
3. AMP <=> ADP. ATP + AMP <=> 2 ADP (R00127, EC 2.7.4.3). Catalysed by adenylate kinase: adk (BLA_0383).
4. ADP <=> ATP. Reaction R00331. No gene is listed for this step.

[Guanine ribonucleotide degradation, GMP => Urate (module M00959, partly present)]
1. GMP => Guanosine. GMP + H2O <=> Guanosine + Orthophosphate (R01227, EC 3.1.3.5). Catalysed by 5'-nucleotidase: BLA_0440.
2. Guanosine <=> Guanine. Guanosine + Orthophosphate <=> Guanine + alpha-D-Ribose 1-phosphate (R02147, EC 2.4.2.1). Catalysed by purine-nucleoside/S-methyl-5'-thioadenosine phosphorylase / adenosine deaminase: BLA_0316.
3. Guanine => Xanthine. Reaction R01676. No gene is listed for this step.
4. Xanthine => Urate. Reaction R02103 or R02107. No gene is listed for this step.

[Further reactions]
* D-Ribose 5-phosphate => 5-Phospho-alpha-D-ribose 1-diphosphate. ATP + D-Ribose 5-phosphate <=> AMP + 5-Phospho-alpha-D-ribose 1-diphosphate (R01049, EC 2.7.6.1). Catalysed by ribose-phosphate pyrophosphokinase: prsA (BLA_0693), kprS (BLA_1268).
* 1-(5'-Phosphoribosyl)-5-amino-4-imidazolecarboxamide <=> 5-Amino-4-imidazolecarboxyamide. 1-(5'-Phosphoribosyl)-5-amino-4-imidazolecarboxamide + Diphosphate <=> 5-Amino-4-imidazolecarboxyamide + 5-Phospho-alpha-D-ribose 1-diphosphate (R04378, EC 2.4.2.7). Catalysed by adenine phosphoribosyltransferase: apt (BLA_1339).
* Adenine => Hypoxanthine. Adenine + H2O <=> Hypoxanthine + Ammonia (R01244, EC 3.5.4.2). Catalysed by adenine deaminase: add (BLA_1473).
* Hypoxanthine => IMP. IMP + Diphosphate <=> Hypoxanthine + 5-Phospho-alpha-D-ribose 1-diphosphate (R01132, EC 2.4.2.8). Catalysed by hypoxanthine phosphoribosyltransferase: hpt (BLA_0473).
* dAMP <=> dADP. ATP + dAMP <=> ADP + dADP (R01547, EC 2.7.4.3). Catalysed by adenylate kinase: adk.
* dAMP <=> Deoxyadenosine. dAMP + H2O <=> Deoxyadenosine + Orthophosphate (R02088, EC 3.1.3.5). Catalysed by 5'-nucleotidase: BLA_0440.
* AMP <=> Adenine. AMP + Diphosphate <=> Adenine + 5-Phospho-alpha-D-ribose 1-diphosphate (R00190, EC 2.4.2.7). Catalysed by adenine phosphoribosyltransferase: apt.
* Inosine => Hypoxanthine. Inosine + H2O <=> Hypoxanthine + D-Ribose (R01770, EC 3.2.2.2). Catalysed by inosine/uridine nucleosidase: iunH (BLA_0639).
* Adenosine <=> Adenine. Adenosine + Orthophosphate <=> Adenine + alpha-D-Ribose 1-phosphate (R01561, EC 2.4.2.1). Catalysed by purine-nucleoside/S-methyl-5'-thioadenosine phosphorylase / adenosine deaminase: BLA_0316.
* Xanthine => Xanthosine 5'-phosphate. Xanthosine 5'-phosphate + Diphosphate <=> Xanthine + 5-Phospho-alpha-D-ribose 1-diphosphate (R02142, EC 2.4.2.22, 2.4.2.8). Catalysed by hypoxanthine phosphoribosyltransferase: hpt; xanthine phosphoribosyltransferase: xpt (BLA_1460).
* Xanthosine 5'-phosphate => Xanthosine. Xanthosine 5'-phosphate + H2O <=> Xanthosine + Orthophosphate (R02719, EC 3.1.3.5). Catalysed by 5'-nucleotidase: BLA_0440.
* ADP => dADP. dADP + Thioredoxin disulfide + H2O <=> Thioredoxin + ADP (R02017, EC 1.17.4.1). Catalysed by ribonucleoside-diphosphate reductase alpha chain: BLA_0311; ribonucleoside-diphosphate reductase beta chain: nrdF (BLA_0310).
* ATP => dATP. ATP + Formate <=> dATP + CO2 + H2O (R11634, EC 1.1.98.6). Catalysed by ribonucleoside-triphosphate reductase (formate): nrdD (BLA_0521).
* Guanine => GMP. GMP + Diphosphate <=> Guanine + 5-Phospho-alpha-D-ribose 1-diphosphate (R01229, EC 2.4.2.22, 2.4.2.8). Catalysed by hypoxanthine phosphoribosyltransferase: hpt; xanthine phosphoribosyltransferase: xpt.
* GDP => dGDP. dGDP + Thioredoxin disulfide + H2O <=> GDP + Thioredoxin (R02019, EC 1.17.4.1). Catalysed by ribonucleoside-diphosphate reductase alpha chain: BLA_0311; ribonucleoside-diphosphate reductase beta chain: nrdF.
* dGTP => dGMP. dGTP + H2O <=> dGMP + Diphosphate (R01855, EC 3.6.1.-). Catalysed by XTP/dITP diphosphohydrolase: BLA_0275.
* dGMP <=> Deoxyguanosine. dGMP + H2O <=> Deoxyguanosine + Orthophosphate (R01968, EC 3.1.3.5). Catalysed by 5'-nucleotidase: BLA_0440.
* dGMP <=> dGDP. ATP + dGMP <=> ADP + dGDP (R02090, EC 2.7.4.8). Catalysed by guanylate kinase: gmk.
* N6-Succino-2-amino-2'-deoxyadenylate => dZMP. N6-Succino-2-amino-2'-deoxyadenylate <=> dZMP + Fumarate (R12851, EC 4.3.2.2). Catalysed by adenylosuccinate lyase: purB.
* dZMP => dZDP. dZMP + ATP <=> dZDP + ADP (R12852, EC 2.7.4.8). Catalysed by guanylate kinase: gmk.
* GTP => Guanosine 3'-diphosphate 5'-triphosphate. ATP + GTP <=> AMP + Guanosine 3'-diphosphate 5'-triphosphate (R00429, EC 2.7.6.5). Catalysed by GTP diphosphokinase / guanosine-3',5'-bis(diphosphate) 3'-diphosphatase: relA (BLA_0958); GTP pyrophosphokinase: relA_spoT (BLA_0926).
* Guanosine 3'-diphosphate 5'-triphosphate <=> Guanosine 3',5'-bis(diphosphate). Guanosine 3'-diphosphate 5'-triphosphate + H2O <=> Guanosine 3',5'-bis(diphosphate) + Orthophosphate (R03409, EC 3.6.1.11, 3.6.1.40). Catalysed by exopolyphosphatase / guanosine-5'-triphosphate,3'-diphosphate pyrophosphatase: BLA_1033.
* Guanosine 3',5'-bis(diphosphate) <=> GDP. Guanosine 3',5'-bis(diphosphate) + H2O <=> GDP + Diphosphate (R00336, EC 3.1.7.2). Catalysed by GTP diphosphokinase / guanosine-3',5'-bis(diphosphate) 3'-diphosphatase: relA.
* GTP => dGTP. GTP + Formate <=> dGTP + CO2 + H2O (R11633, EC 1.1.98.6). Catalysed by ribonucleoside-triphosphate reductase (formate): nrdD.
* ITP => IMP. ITP + H2O <=> IMP + Diphosphate (R00720, EC 3.6.1.66). Catalysed by XTP/dITP diphosphohydrolase: BLA_0275.
* ADP-ribose => D-Ribose 5-phosphate. ADP-ribose + H2O <=> AMP + D-Ribose 5-phosphate (R01054, EC 3.6.1.13, 3.6.1.-). Catalysed by ADP-ribose diphosphatase: BLA_1493.
* alpha-D-Ribose 1-phosphate <=> D-Ribose 5-phosphate (R01057, EC 5.4.2.2). Catalysed by phosphoglucomutase: pgm (BLA_0403).
* XTP => Xanthosine 5'-phosphate. XTP + H2O <=> Xanthosine 5'-phosphate + Diphosphate (R02720, EC 3.6.1.66). Catalysed by XTP/dITP diphosphohydrolase: BLA_0275.
* dITP => 2'-Deoxyinosine 5'-phosphate. dITP + H2O <=> 2'-Deoxyinosine 5'-phosphate + Diphosphate (R03531, EC 3.6.1.66). Catalysed by XTP/dITP diphosphohydrolase: BLA_0275.

[Modules complete in this genome]
* De novo purine biosynthesis, PRPP + glutamine => IMP (M00048)
* PRPP biosynthesis, ribose-5P => PRPP (M00005)
